One subsystem of AGORA2 Staphylococcus aureus M0663, a genome-scale metabolic model of Staphylococcus aureus M0663, version 2.01: 23 reactions and 13 genes.

1. Carbamoyl-Phosphate Synthase (Glutamine-Hydrolysing), EC 6.3.5.5
   2 ATP + L-glutamine + H2O + Bicarbonate => 2 ADP + Carbamoyl phosphate + L-glutamate + 2 H+ + phosphate  (cytosol)
   Genes: 1213723.3.1097_4.peg or 1213723.3.1098_1.peg

2. aspartate carbamoyltransferase, EC 2.1.3.2
   L-aspartate + Carbamoyl phosphate => N-Carbamoyl-L-aspartate + H+ + phosphate  (cytosol)
   Genes: 1213723.3.1095_5.peg

3. Dihydroorotase, EC 3.5.2.3
   (S)-dihydroorotate + H2O <=> N-Carbamoyl-L-aspartate + H+  (cytosol)
   Genes: 1213723.3.1096_6.peg

4. CTP Synthase (Glutamine), EC 6.3.4.2
   ATP + L-glutamine + H2O + UTP => ADP + CTP + L-glutamate + 2 H+ + phosphate  (cytosol)

5. dihydoorotic acid dehydrogenase (quinone8), EC 1.3.5.2
   (S)-dihydroorotate + Ubiquinone-8 => Orotate + Ubiquinol-8  (cytosol)
   Genes: 1213723.3.2480_12.peg

6. Orotidine-5-phosphate pyrophosphate phosphoribosyltransferase, EC 2.4.2.10
   Orotate + 5-Phospho-alpha-D-ribose 1-diphosphate => Orotidine 5-phosphate + Diphosphate  (cytosol)
   Genes: 1213723.3.1100_13.peg

7. Orotidine-5-Phosphate Decarboxylase, EC 4.1.1.23
   H+ + Orotidine 5-phosphate => CO2 + UMP  (cytosol)
   Genes: 1213723.3.1099_14.peg

8. dihydroorotic acid (menaquinone-8), EC 1.3.5.2
   (S)-dihydroorotate + Menaquinone 8 => Menaquinol 8 + Orotate  (cytosol)
   Genes: 1213723.3.2480_12.peg

9. Uridine Kinase (ATP:Uridine), EC 2.7.1.213, 2.7.1.48
   ATP + Uridine => ADP + H+ + UMP  (cytosol)
   Genes: B459_RS15625

10. cytidine kinase (dCTP:Cytidine), EC 2.7.1.48
   Cytidine + dCTP => CMP + dCDP + H+  (cytosol)
   Genes: B459_RS15625

11. cytidine kinase (dUTP:Cytidine), EC 2.7.1.48
   Cytidine + dUTP => CMP + dUDP + H+  (cytosol)
   Genes: B459_RS15625

12. cytidine kinase (dATP:Cytidine), EC 2.7.1.48
   Cytidine + dATP => CMP + dADP + H+  (cytosol)
   Genes: B459_RS15625

13. cytidine kinase (dGTP:Cytidine), EC 2.7.1.48
   Cytidine + dGTP => CMP + dGDP + H+  (cytosol)
   Genes: B459_RS15625

14. cytidine kinase (dTTP:Cytidine), EC 2.7.1.48
   Cytidine + dTTP => CMP + dTDP + H+  (cytosol)
   Genes: B459_RS15625

15. uridine kinase (GTP:Uridine), EC 2.7.1.48
   GTP + Uridine => GDP + H+ + UMP  (cytosol)
   Genes: B459_RS15625

16. uridine kinase (ITP:Uridine), EC 2.7.1.48
   ITP(3-) + Uridine => H+ + IDP(3-) + UMP  (cytosol)
   Genes: B459_RS15625

17. uridine kinase (UTP:Uridine), EC 2.7.1.48
   Uridine + UTP => H+ + UDP + UMP  (cytosol)
   Genes: B459_RS15625

18. uridine kinase (dCTP:Uridine), EC 2.7.1.48
   dCTP + Uridine => dCDP + H+ + UMP  (cytosol)
   Genes: B459_RS15625

19. uridine kinase (dUTP:Uridine), EC 2.7.1.48
   dUTP + Uridine => dUDP + H+ + UMP  (cytosol)
   Genes: B459_RS15625

20. uridine kinase (dATP:Uridine), EC 2.7.1.48
   dATP + Uridine => dADP + H+ + UMP  (cytosol)
   Genes: B459_RS15625

21. uridine kinase (dGTP:Uridine), EC 2.7.1.48
   dGTP + Uridine => dGDP + H+ + UMP  (cytosol)
   Genes: B459_RS15625

22. uridine kinase (dTTP:Uridine), EC 2.7.1.48
   dTTP + Uridine => dTDP + H+ + UMP  (cytosol)
   Genes: B459_RS15625

23. yUMP synthetase, EC 4.2.1.70
   alpha-D-Ribose 5-phosphate + uracil <=> H2O + Pseudouridine 5-phosphate  (cytosol)
   Genes: (B459_RS13690 and B459_RS06920) or (unknown gene and B459_RS16275 and unknown gene and B459_RS15045 and B459_RS13320 and unknown gene)

Subsystem: Pyrimidine synthesis